Glycosphingolipid biosynthesis - ganglio series in Nocardia brasiliensis ATCC 700358
Subsystem of Path2Models BMID000000142082, a genome-scale metabolic model of Nocardia brasiliensis ATCC 700358. It holds 2 reactions and 3 genes.
The model assigns no subsystems; reactions are grouped by the KEGG pathway of their KEGG reaction, so a group may be only a fragment of its pathway. Arrows are two-way because the pipeline did not curate directions.

1. (N-Acetylneuraminyl)-galactosylglucosylceramide N-acetylgalactosaminyltransferase, EC 2.4.1.165, 2.4.1.92
   H(+) + UDP + beta-D-GalNAc-(1->4)-[alpha-Neu5Ac-(2->3)]-beta-D-Gal-(1->4)-beta-D-Glc-(1<->1')-Cer ⇌ UDP-N-acetyl-alpha-D-galactosamine + alpha-N-acetylneuraminyl-(2->3)-alpha-D-galactosyl-(1->4)-beta-D-glucosyl-(1<->1)-ceramide  (intracellular)
   Genes: O3I_007325 or O3I_025495 or O3I_037630
   KEGG R04584, R04615

2. N-Acetyl-D-galactosaminyl-(N-acetylneuraminyl)-D-galactosyl-D- glucosylceramide N-acetylhexosaminohydrolase, EC 3.2.1.52
   H2O + beta-D-GalNAc-(1->4)-[alpha-Neu5Ac-(2->3)]-beta-D-Gal-(1->4)-beta-D-Glc-(1<->1')-Cer ⇌ N-acetyl-D-galactosamine + alpha-N-acetylneuraminyl-(2->3)-alpha-D-galactosyl-(1->4)-beta-D-glucosyl-(1<->1)-ceramide  (intracellular)
   Genes: O3I_007325 or O3I_025495 or O3I_037630
   KEGG R04586, R06004